One subsystem of output_pathwaytools_sf301 (PaulineGHG/aucomana), a genome-scale metabolic model of an organism or community that the file does not name: 3 reactions and 2 genes.

1. Ornithine--oxo-glutarate aminotransferase
   L-ornithine + 2-oxoglutarate <-> L-glutamate + L-glutamate-5-semialdehyde  (cytosol)
   Genes: SF3114

2. L-glutamate 5-semialdehyde dehydratase (spontaneous)
   H+ + H2O + (S)-1-pyrroline-5-carboxylate <-> L-glutamate-5-semialdehyde  (cytosol)

3. pyrroline-5-carboxylate reductase
   (S)-1-pyrroline-5-carboxylate + NAD(P)H + 2 H+ -> L-proline + NAD(P)+  (cytosol)
   Genes: SF0322

Genes: SF3114, SF0322

Subsystem: L-proline biosynthesis III